One subsystem of Arnold2014_WT_cold_Loopless_100220 (HAHerrmann/FluxSamplingCol0Fum2), a genome-scale metabolic model of Arabidopsis thaliana: 4 reactions and 11 genes.

1. ATP sulfurylase, EC 2.7.7.4
   Sulfate + Adenosine triphosphate → Diphosphate, Pyrophosphate + Adenosine 5-phosphosulfate  (chloroplast)
   Genes: 4*(APS1 or APS2 or APS3 or APS4)

2. APS reductase, EC 1.8.4.9
   Adenosine 5-phosphosulfate + 2 Glutathione → Glutathione disulfide + Sulfite + H+, proton + Adenosine 5-phosphate  (chloroplast)
   Genes: APR1 or APR2 or APR3

3. GSSG reductase, EC 1.8.1.7
   H+, proton + Nicotinamide adenine dinucleotide phosphate - reduced + Glutathione disulfide → Nicotinamide adenine dinucleotide phosphate + 2 Glutathione  (chloroplast)
   Genes: 2*(GR)

4. SO3 reductase, EC 1.8.7.1
   3 Reduced ferredoxin + 7 H+, proton + Sulfite → 3 H2O, water + Hydrogen sulfide + 3 Oxidized ferredoxin  (chloroplast)
   Genes: SIR

Subsystem: sulfur assimilation